# Fatty acid metabolism - Legionella antarctica
KEGG pathway lant01212
Organism: Legionella antarctica (Prokaryotes > Bacteria > other Gammaproteobacteria > Legionella)
Derived from the reference map by orthology, which does not show that the pathway is active here.
Only part of this genome's gene assignments is listed here.
Class: Pathway map

## Fatty acid biosynthesis, elongation (module M00083, complete in this genome)
Step 1: Acetyl-[acyl-carrier protein] + Malonyl-[acyl-carrier protein] => Acetoacetyl-[acp]. Acetyl-[acyl-carrier protein] + Malonyl-[acyl-carrier protein] <=> Acetoacetyl-[acp] + CO2 + Acyl-carrier protein (R04355, EC 2.3.1.179, 2.3.1.41). Catalysed by 3-oxoacyl-[acyl-carrier-protein] synthase I: fabF_2 (TUM19329_03990), fabF_3 (TUM19329_04000), TUM19329_30190; 3-oxoacyl-[acyl-carrier-protein] synthase II: fabF_1 (TUM19329_02160), fabF1 (TUM19329_17040).
Step 2: Acetoacetyl-[acp] => (3R)-3-Hydroxybutanoyl-[acyl-carrier protein]. (3R)-3-Hydroxybutanoyl-[acyl-carrier protein] + NADP+ <=> Acetoacetyl-[acp] + NADPH + H+ (R04533, EC 1.1.1.100). Catalysed by 3-oxoacyl-[acyl-carrier protein] reductase: fabG_1 (TUM19329_05900), ivdG (TUM19329_13370), fabG_2 (TUM19329_17020), TUM19329_30240.
Step 3: (3R)-3-Hydroxybutanoyl-[acyl-carrier protein] => But-2-enoyl-[acyl-carrier protein]. (3R)-3-Hydroxybutanoyl-[acyl-carrier protein] <=> But-2-enoyl-[acyl-carrier protein] + H2O (R04428, EC 4.2.1.59). Catalysed by 3-hydroxyacyl-[acyl-carrier-protein] dehydratase: fabZ_1 (TUM19329_05450), fabZ_2 (TUM19329_30210).
Step 4: But-2-enoyl-[acyl-carrier protein] => Butyryl-[acp]. Butyryl-[acp] + NAD+ <=> But-2-enoyl-[acyl-carrier protein] + NADH + H+ (R04429, EC 1.3.1.9). Catalysed by enoyl-[acyl-carrier protein] reductase I: fabI (TUM19329_25630). Alternatively: Butyryl-[acp] + NADP+ <=> But-2-enoyl-[acyl-carrier protein] + NADPH + H+ (R04430, EC 1.3.1.10). Catalysed by enoyl-[acyl-carrier protein] reductase I: fabI.
Step 5: Butyryl-[acp] + Malonyl-[acyl-carrier protein] => 3-Oxohexanoyl-[acp]. Butyryl-[acp] + Malonyl-[acyl-carrier protein] <=> 3-Oxohexanoyl-[acp] + CO2 + Acyl-carrier protein (R04952, EC 2.3.1.179, 2.3.1.41). Catalysed by 3-oxoacyl-[acyl-carrier-protein] synthase I: fabF_2, fabF_3, TUM19329_30190; 3-oxoacyl-[acyl-carrier-protein] synthase II: fabF_1, fabF1.
Step 6: 3-Oxohexanoyl-[acp] => (3R)-3-Hydroxyhexanoyl-[acyl-carrier protein]. (3R)-3-Hydroxyhexanoyl-[acyl-carrier protein] + NADP+ <=> 3-Oxohexanoyl-[acp] + NADPH + H+ (R04953, EC 1.1.1.100). Catalysed by 3-oxoacyl-[acyl-carrier protein] reductase: fabG_1, ivdG, fabG_2, TUM19329_30240.
Step 7: (3R)-3-Hydroxyhexanoyl-[acyl-carrier protein] => trans-Hex-2-enoyl-[acp]. (3R)-3-Hydroxyhexanoyl-[acyl-carrier protein] <=> trans-Hex-2-enoyl-[acp] + H2O (R04954, EC 4.2.1.59). Catalysed by 3-hydroxyacyl-[acyl-carrier-protein] dehydratase: fabZ_1, fabZ_2.
Step 8: trans-Hex-2-enoyl-[acp] => Hexanoyl-[acp]. Hexanoyl-[acp] + NAD+ <=> trans-Hex-2-enoyl-[acp] + NADH + H+ (R04955, EC 1.3.1.9). Catalysed by enoyl-[acyl-carrier protein] reductase I: fabI. Alternatively: Hexanoyl-[acp] + NADP+ <=> trans-Hex-2-enoyl-[acp] + NADPH + H+ (R04956, EC 1.3.1.10). Catalysed by enoyl-[acyl-carrier protein] reductase I: fabI.
Step 9: Hexanoyl-[acp] + Malonyl-[acyl-carrier protein] => 3-Oxooctanoyl-[acp]. Hexanoyl-[acp] + Malonyl-[acyl-carrier protein] <=> 3-Oxooctanoyl-[acp] + CO2 + Acyl-carrier protein (R04957, EC 2.3.1.179, 2.3.1.41). Catalysed by 3-oxoacyl-[acyl-carrier-protein] synthase I: fabF_2, fabF_3, TUM19329_30190; 3-oxoacyl-[acyl-carrier-protein] synthase II: fabF_1, fabF1.
Step 10: 3-Oxooctanoyl-[acp] => (3R)-3-Hydroxyoctanoyl-[acyl-carrier protein]. (3R)-3-Hydroxyoctanoyl-[acyl-carrier protein] + NADP+ <=> 3-Oxooctanoyl-[acp] + NADPH + H+ (R04536, EC 1.1.1.100). Catalysed by 3-oxoacyl-[acyl-carrier protein] reductase: fabG_1, ivdG, fabG_2, TUM19329_30240.
Step 11: (3R)-3-Hydroxyoctanoyl-[acyl-carrier protein] => trans-Oct-2-enoyl-[acp]. (3R)-3-Hydroxyoctanoyl-[acyl-carrier protein] <=> trans-Oct-2-enoyl-[acp] + H2O (R04537, EC 4.2.1.59). Catalysed by 3-hydroxyacyl-[acyl-carrier-protein] dehydratase: fabZ_1, fabZ_2.
Step 12: trans-Oct-2-enoyl-[acp] => Octanoyl-[acp]. Octanoyl-[acp] + NAD+ <=> trans-Oct-2-enoyl-[acp] + NADH + H+ (R04958, EC 1.3.1.9). Catalysed by enoyl-[acyl-carrier protein] reductase I: fabI. Alternatively: Octanoyl-[acp] + NADP+ <=> trans-Oct-2-enoyl-[acp] + NADPH + H+ (R04959, EC 1.3.1.10). Catalysed by enoyl-[acyl-carrier protein] reductase I: fabI.
Step 13: Octanoyl-[acp] + Malonyl-[acyl-carrier protein] => 3-Oxodecanoyl-[acp]. Octanoyl-[acp] + Malonyl-[acyl-carrier protein] <=> 3-Oxodecanoyl-[acp] + CO2 + Acyl-carrier protein (R04960, EC 2.3.1.179, 2.3.1.41). Catalysed by 3-oxoacyl-[acyl-carrier-protein] synthase I: fabF_2, fabF_3, TUM19329_30190; 3-oxoacyl-[acyl-carrier-protein] synthase II: fabF_1, fabF1.
Step 14: 3-Oxodecanoyl-[acp] => (3R)-3-Hydroxydecanoyl-[acyl-carrier protein]. (3R)-3-Hydroxydecanoyl-[acyl-carrier protein] + NADP+ <=> 3-Oxodecanoyl-[acp] + NADPH (R04534, EC 1.1.1.100). Catalysed by 3-oxoacyl-[acyl-carrier protein] reductase: fabG_1, ivdG, fabG_2, TUM19329_30240.
Step 15: (3R)-3-Hydroxydecanoyl-[acyl-carrier protein] => trans-Dec-2-enoyl-[acp]. (3R)-3-Hydroxydecanoyl-[acyl-carrier protein] <=> trans-Dec-2-enoyl-[acp] + H2O (R04535, EC 4.2.1.59). Catalysed by 3-hydroxyacyl-[acyl-carrier-protein] dehydratase: fabZ_1, fabZ_2.
Step 16: trans-Dec-2-enoyl-[acp] => Decanoyl-[acp]. Decanoyl-[acp] + NAD+ <=> trans-Dec-2-enoyl-[acp] + NADH + H+ (R04961, EC 1.3.1.9). Catalysed by enoyl-[acyl-carrier protein] reductase I: fabI. Alternatively: Decanoyl-[acp] + NADP+ <=> trans-Dec-2-enoyl-[acp] + NADPH + H+ (R04962, EC 1.3.1.10). Catalysed by enoyl-[acyl-carrier protein] reductase I: fabI.
Step 17: Decanoyl-[acp] + Malonyl-[acyl-carrier protein] => 3-Oxododecanoyl-[acp]. Decanoyl-[acp] + Malonyl-[acyl-carrier protein] <=> 3-Oxododecanoyl-[acp] + CO2 + Acyl-carrier protein (R04963, EC 2.3.1.179, 2.3.1.41). Catalysed by 3-oxoacyl-[acyl-carrier-protein] synthase I: fabF_2, fabF_3, TUM19329_30190; 3-oxoacyl-[acyl-carrier-protein] synthase II: fabF_1, fabF1.
Step 18: 3-Oxododecanoyl-[acp] => (3R)-3-Hydroxydodecanoyl-[acyl-carrier protein]. (3R)-3-Hydroxydodecanoyl-[acyl-carrier protein] + NADP+ <=> 3-Oxododecanoyl-[acp] + NADPH + H+ (R04964, EC 1.1.1.100). Catalysed by 3-oxoacyl-[acyl-carrier protein] reductase: fabG_1, ivdG, fabG_2, TUM19329_30240.
Step 19: (3R)-3-Hydroxydodecanoyl-[acyl-carrier protein] => trans-Dodec-2-enoyl-[acp]. (3R)-3-Hydroxydodecanoyl-[acyl-carrier protein] <=> trans-Dodec-2-enoyl-[acp] + H2O (R04965, EC 4.2.1.59). Catalysed by 3-hydroxyacyl-[acyl-carrier-protein] dehydratase: fabZ_1, fabZ_2.
Step 20: trans-Dodec-2-enoyl-[acp] => Dodecanoyl-[acyl-carrier protein]. Dodecanoyl-[acyl-carrier protein] + NAD+ <=> trans-Dodec-2-enoyl-[acp] + NADH + H+ (R04724, EC 1.3.1.9). Catalysed by enoyl-[acyl-carrier protein] reductase I: fabI. Alternatively: Dodecanoyl-[acyl-carrier protein] + NADP+ <=> trans-Dodec-2-enoyl-[acp] + NADPH + H+ (R04725, EC 1.3.1.10). Catalysed by enoyl-[acyl-carrier protein] reductase I: fabI.
Step 21: Dodecanoyl-[acyl-carrier protein] + Malonyl-[acyl-carrier protein] => 3-Oxotetradecanoyl-[acp]. Dodecanoyl-[acyl-carrier protein] + Malonyl-[acyl-carrier protein] <=> 3-Oxotetradecanoyl-[acp] + CO2 + Acyl-carrier protein (R04726, EC 2.3.1.179, 2.3.1.41). Catalysed by 3-oxoacyl-[acyl-carrier-protein] synthase I: fabF_2, fabF_3, TUM19329_30190; 3-oxoacyl-[acyl-carrier-protein] synthase II: fabF_1, fabF1.
Step 22: 3-Oxotetradecanoyl-[acp] => (3R)-3-Hydroxytetradecanoyl-[acyl-carrier protein]. (3R)-3-Hydroxytetradecanoyl-[acyl-carrier protein] + NADP+ <=> 3-Oxotetradecanoyl-[acp] + NADPH + H+ (R04566, EC 1.1.1.100). Catalysed by 3-oxoacyl-[acyl-carrier protein] reductase: fabG_1, ivdG, fabG_2, TUM19329_30240.
Step 23: (3R)-3-Hydroxytetradecanoyl-[acyl-carrier protein] => trans-Tetradec-2-enoyl-[acp]. (3R)-3-Hydroxytetradecanoyl-[acyl-carrier protein] <=> trans-Tetradec-2-enoyl-[acp] + H2O (R04568, EC 4.2.1.59). Catalysed by 3-hydroxyacyl-[acyl-carrier-protein] dehydratase: fabZ_1, fabZ_2.
Step 24: trans-Tetradec-2-enoyl-[acp] => Tetradecanoyl-[acp]. Tetradecanoyl-[acp] + NAD+ <=> trans-Tetradec-2-enoyl-[acp] + NADH + H+ (R04966, EC 1.3.1.9). Catalysed by enoyl-[acyl-carrier protein] reductase I: fabI. Alternatively: Tetradecanoyl-[acp] + NADP+ <=> trans-Tetradec-2-enoyl-[acp] + NADPH + H+ (R04967, EC 1.3.1.10). Catalysed by enoyl-[acyl-carrier protein] reductase I: fabI.
Step 25: Tetradecanoyl-[acp] + Malonyl-[acyl-carrier protein] => 3-Oxohexadecanoyl-[acp]. Tetradecanoyl-[acp] + Malonyl-[acyl-carrier protein] <=> 3-Oxohexadecanoyl-[acp] + CO2 + Acyl-carrier protein (R04968, EC 2.3.1.179, 2.3.1.41). Catalysed by 3-oxoacyl-[acyl-carrier-protein] synthase I: fabF_2, fabF_3, TUM19329_30190; 3-oxoacyl-[acyl-carrier-protein] synthase II: fabF_1, fabF1.
Step 26: 3-Oxohexadecanoyl-[acp] => (3R)-3-Hydroxypalmitoyl-[acyl-carrier protein]. (3R)-3-Hydroxypalmitoyl-[acyl-carrier protein] + NADP+ <=> 3-Oxohexadecanoyl-[acp] + NADPH + H+ (R04543, EC 1.1.1.100). Catalysed by 3-oxoacyl-[acyl-carrier protein] reductase: fabG_1, ivdG, fabG_2, TUM19329_30240.
Step 27: (3R)-3-Hydroxypalmitoyl-[acyl-carrier protein] => trans-Hexadec-2-enoyl-[acp]. (3R)-3-Hydroxypalmitoyl-[acyl-carrier protein] <=> trans-Hexadec-2-enoyl-[acp] + H2O (R04544, EC 4.2.1.59). Catalysed by 3-hydroxyacyl-[acyl-carrier-protein] dehydratase: fabZ_1, fabZ_2.
Step 28: trans-Hexadec-2-enoyl-[acp] => Hexadecanoyl-[acp]. Hexadecanoyl-[acp] + NAD+ <=> trans-Hexadec-2-enoyl-[acp] + NADH + H+ (R04969, EC 1.3.1.9). Catalysed by enoyl-[acyl-carrier protein] reductase I: fabI. Alternatively: Hexadecanoyl-[acp] + NADP+ <=> trans-Hexadec-2-enoyl-[acp] + NADPH + H+ (R04970, EC 1.3.1.10). Catalysed by enoyl-[acyl-carrier protein] reductase I: fabI.

## beta-Oxidation (module M00087, complete in this genome)
Step 1: Palmitoyl-CoA => trans-Hexadec-2-enoyl-CoA. Palmitoyl-CoA + FAD <=> trans-Hexadec-2-enoyl-CoA + FADH2 (R01279, EC 1.3.99.-). Catalysed by acyl-CoA dehydrogenase: fadE (TUM19329_20910).
Step 2: trans-Hexadec-2-enoyl-CoA <=> (S)-3-Hydroxyhexadecanoyl-CoA. (S)-3-Hydroxyhexadecanoyl-CoA <=> trans-Hexadec-2-enoyl-CoA + H2O (R04738, EC 4.2.1.17). Catalysed by 3-hydroxyacyl-CoA dehydrogenase / enoyl-CoA hydratase / 3-hydroxybutyryl-CoA epimerase: yfcX (TUM19329_18420).
Step 3: (S)-3-Hydroxyhexadecanoyl-CoA <=> 3-Oxopalmitoyl-CoA. (S)-3-Hydroxyhexadecanoyl-CoA + NAD+ <=> 3-Oxopalmitoyl-CoA + NADH + H+ (R04737, EC 1.1.1.35). Catalysed by 3-hydroxyacyl-CoA dehydrogenase / enoyl-CoA hydratase / 3-hydroxybutyryl-CoA epimerase: yfcX; 3-hydroxyacyl-CoA dehydrogenase: fadB (TUM19329_16500).
Step 4: 3-Oxopalmitoyl-CoA <=> Tetradecanoyl-CoA + Acetyl-CoA. Tetradecanoyl-CoA + Acetyl-CoA <=> CoA + 3-Oxopalmitoyl-CoA (R03991, EC 2.3.1.16). Catalysed by acetyl-CoA acyltransferase: fadA (TUM19329_16510).
Step 5: Tetradecanoyl-CoA => trans-Tetradec-2-enoyl-CoA. Tetradecanoyl-CoA + FAD <=> trans-Tetradec-2-enoyl-CoA + FADH2 (R03990, EC 1.3.99.-). Catalysed by acyl-CoA dehydrogenase: fadE.
Step 6: trans-Tetradec-2-enoyl-CoA <=> (S)-3-Hydroxytetradecanoyl-CoA. (S)-3-Hydroxytetradecanoyl-CoA <=> trans-Tetradec-2-enoyl-CoA + H2O (R04740, EC 4.2.1.17). Catalysed by 3-hydroxyacyl-CoA dehydrogenase / enoyl-CoA hydratase / 3-hydroxybutyryl-CoA epimerase: yfcX.
Step 7: (S)-3-Hydroxytetradecanoyl-CoA <=> 3-Oxotetradecanoyl-CoA. (S)-3-Hydroxytetradecanoyl-CoA + NAD+ <=> 3-Oxotetradecanoyl-CoA + NADH (R04739, EC 1.1.1.35). Catalysed by 3-hydroxyacyl-CoA dehydrogenase / enoyl-CoA hydratase / 3-hydroxybutyryl-CoA epimerase: yfcX; 3-hydroxyacyl-CoA dehydrogenase: fadB.
Step 8: 3-Oxotetradecanoyl-CoA <=> Lauroyl-CoA + Acetyl-CoA. Lauroyl-CoA + Acetyl-CoA <=> CoA + 3-Oxotetradecanoyl-CoA (R03858, EC 2.3.1.16). Catalysed by acetyl-CoA acyltransferase: fadA.
Step 9: Lauroyl-CoA => 2-trans-Dodecenoyl-CoA. Lauroyl-CoA + FAD <=> 2-trans-Dodecenoyl-CoA + FADH2 (R03857, EC 1.3.99.-). Catalysed by acyl-CoA dehydrogenase: fadE.
Step 10: 2-trans-Dodecenoyl-CoA <=> (S)-3-Hydroxydodecanoyl-CoA. (S)-3-Hydroxydodecanoyl-CoA <=> 2-trans-Dodecenoyl-CoA + H2O (R04170, EC 4.2.1.17). Catalysed by 3-hydroxyacyl-CoA dehydrogenase / enoyl-CoA hydratase / 3-hydroxybutyryl-CoA epimerase: yfcX.
Step 11: (S)-3-Hydroxydodecanoyl-CoA <=> 3-Oxododecanoyl-CoA. (S)-3-Hydroxydodecanoyl-CoA + NAD+ <=> 3-Oxododecanoyl-CoA + NADH + H+ (R04741, EC 1.1.1.35). Catalysed by 3-hydroxyacyl-CoA dehydrogenase / enoyl-CoA hydratase / 3-hydroxybutyryl-CoA epimerase: yfcX; 3-hydroxyacyl-CoA dehydrogenase: fadB.
Step 12: 3-Oxododecanoyl-CoA <=> Decanoyl-CoA + Acetyl-CoA. Decanoyl-CoA + Acetyl-CoA <=> CoA + 3-Oxododecanoyl-CoA (R04742, EC 2.3.1.16). Catalysed by acetyl-CoA acyltransferase: fadA.
Step 13: Decanoyl-CoA => trans-Dec-2-enoyl-CoA. Decanoyl-CoA + FAD <=> trans-Dec-2-enoyl-CoA + FADH2 (R04754, EC 1.3.99.-). Catalysed by acyl-CoA dehydrogenase: fadE.
Step 14: trans-Dec-2-enoyl-CoA <=> (S)-Hydroxydecanoyl-CoA. (S)-Hydroxydecanoyl-CoA <=> trans-Dec-2-enoyl-CoA + H2O (R04744, EC 4.2.1.17). Catalysed by 3-hydroxyacyl-CoA dehydrogenase / enoyl-CoA hydratase / 3-hydroxybutyryl-CoA epimerase: yfcX.
Step 15: (S)-Hydroxydecanoyl-CoA <=> 3-Oxodecanoyl-CoA. (S)-Hydroxydecanoyl-CoA + NAD+ <=> 3-Oxodecanoyl-CoA + NADH + H+ (R04743, EC 1.1.1.35). Catalysed by 3-hydroxyacyl-CoA dehydrogenase: fadB.
Step 16: 3-Oxodecanoyl-CoA <=> Octanoyl-CoA + Acetyl-CoA. Octanoyl-CoA + Acetyl-CoA <=> CoA + 3-Oxodecanoyl-CoA (R03778, EC 2.3.1.16). Catalysed by acetyl-CoA acyltransferase: fadA.
Step 17: Octanoyl-CoA => trans-Oct-2-enoyl-CoA. Octanoyl-CoA + FAD <=> trans-Oct-2-enoyl-CoA + FADH2 (R03777, EC 1.3.99.-). Catalysed by acyl-CoA dehydrogenase: fadE.
Step 18: trans-Oct-2-enoyl-CoA <=> (S)-3-Hydroxyoctanoyl-CoA. (S)-3-Hydroxyoctanoyl-CoA <=> trans-Oct-2-enoyl-CoA + H2O (R04746, EC 4.2.1.17). Catalysed by 3-hydroxyacyl-CoA dehydrogenase / enoyl-CoA hydratase / 3-hydroxybutyryl-CoA epimerase: yfcX.
Step 19: (S)-3-Hydroxyoctanoyl-CoA <=> 3-Oxooctanoyl-CoA. (S)-3-Hydroxyoctanoyl-CoA + NAD+ <=> 3-Oxooctanoyl-CoA + NADH + H+ (R04745, EC 1.1.1.35). Catalysed by 3-hydroxyacyl-CoA dehydrogenase / enoyl-CoA hydratase / 3-hydroxybutyryl-CoA epimerase: yfcX; 3-hydroxyacyl-CoA dehydrogenase: fadB.
Step 20: 3-Oxooctanoyl-CoA <=> Hexanoyl-CoA + Acetyl-CoA. Hexanoyl-CoA + Acetyl-CoA <=> CoA + 3-Oxooctanoyl-CoA (R04747, EC 2.3.1.16). Catalysed by acetyl-CoA acyltransferase: fadA.
Step 21: Hexanoyl-CoA => trans-Hex-2-enoyl-CoA. Hexanoyl-CoA + FAD <=> trans-Hex-2-enoyl-CoA + FADH2 (R04751, EC 1.3.99.-). Catalysed by acyl-CoA dehydrogenase: fadE.
Step 22: trans-Hex-2-enoyl-CoA <=> (S)-Hydroxyhexanoyl-CoA. (S)-Hydroxyhexanoyl-CoA <=> trans-Hex-2-enoyl-CoA + H2O (R04749, EC 4.2.1.17). Catalysed by 3-hydroxyacyl-CoA dehydrogenase / enoyl-CoA hydratase / 3-hydroxybutyryl-CoA epimerase: yfcX.
Step 23: (S)-Hydroxyhexanoyl-CoA <=> 3-Oxohexanoyl-CoA. (S)-Hydroxyhexanoyl-CoA + NAD+ <=> 3-Oxohexanoyl-CoA + NADH + H+ (R04748, EC 1.1.1.35). Catalysed by 3-hydroxyacyl-CoA dehydrogenase / enoyl-CoA hydratase / 3-hydroxybutyryl-CoA epimerase: yfcX; 3-hydroxyacyl-CoA dehydrogenase: fadB.
Step 24: 3-Oxohexanoyl-CoA <=> Butanoyl-CoA + Acetyl-CoA. Acetyl-CoA + Butanoyl-CoA <=> CoA + 3-Oxohexanoyl-CoA (R01177, EC 2.3.1.16, 2.3.1.9). Catalysed by acetyl-CoA C-acetyltransferase: TUM19329_18410, atoB (TUM19329_25240); acetyl-CoA acyltransferase: fadA.
Step 25: Butanoyl-CoA <=> Crotonoyl-CoA. Butanoyl-CoA + FAD <=> FADH2 + Crotonoyl-CoA (R01175, EC 1.3.99.-). Catalysed by acyl-CoA dehydrogenase: fadE.
Step 26: Crotonoyl-CoA <=> (S)-3-Hydroxybutanoyl-CoA. (S)-3-Hydroxybutanoyl-CoA <=> Crotonoyl-CoA + H2O (R03026, EC 4.2.1.17). Catalysed by 3-hydroxyacyl-CoA dehydrogenase / enoyl-CoA hydratase / 3-hydroxybutyryl-CoA epimerase: yfcX.
Step 27: (S)-3-Hydroxybutanoyl-CoA <=> Acetoacetyl-CoA. (S)-3-Hydroxybutanoyl-CoA + NAD+ <=> Acetoacetyl-CoA + NADH + H+ (R01975, EC 1.1.1.35). Catalysed by 3-hydroxyacyl-CoA dehydrogenase / enoyl-CoA hydratase / 3-hydroxybutyryl-CoA epimerase: yfcX; 3-hydroxyacyl-CoA dehydrogenase: fadB.
Step 28: Acetoacetyl-CoA <=> Acetyl-CoA. 2 Acetyl-CoA <=> CoA + Acetoacetyl-CoA (R00238, EC 2.3.1.16, 2.3.1.9). Catalysed by acetyl-CoA C-acetyltransferase: TUM19329_18410, atoB; acetyl-CoA acyltransferase: fadA.

## Fatty acid biosynthesis, initiation (module M00082, partly present)
Step 1: Acetyl-CoA => Malonyl-CoA. ATP + Acetyl-CoA + HCO3- <=> ADP + Orthophosphate + Malonyl-CoA (R00742, EC 6.4.1.2). Catalysed by acetyl-CoA carboxylase, biotin carboxylase subunit: accC (TUM19329_05040); acetyl-CoA carboxylase carboxyl transferase subunit alpha: accA (TUM19329_13510); acetyl-CoA carboxylase carboxyl transferase subunit beta: accD (TUM19329_16390).
Step 2: Malonyl-CoA => Malonyl-[acyl-carrier protein]. Malonyl-CoA + Acyl-carrier protein <=> CoA + Malonyl-[acyl-carrier protein] (R01626, EC 2.3.1.39). Catalysed by [acyl-carrier-protein] S-malonyltransferase: TUM19329_17010.
Step 3: From the substrate of step 1: Acetyl-CoA => Acetyl-[acyl-carrier protein]. Reaction R01624.
Step 4: Acetyl-[acyl-carrier protein] + Malonyl-[acyl-carrier protein] => Acetoacetyl-[acp]. Reaction R04355 (fabF_2, fabF_3, TUM19329_30190, fabF_1, fabF1), as in step 1 of module M00083.
- Alternative to steps 3-4: Acetyl-CoA + Malonyl-[acyl-carrier protein] => Acetoacetyl-[acp]. Acetyl-CoA + Malonyl-[acyl-carrier protein] <=> Acetoacetyl-[acp] + CoA + CO2 (R10707, EC 2.3.1.180). Catalysed by 3-oxoacyl-[acyl-carrier-protein] synthase III: TUM19329_05860, fabH_1 (TUM19329_05910), fabH2 (TUM19329_09850), fabH_2 (TUM19329_17000).

## Further reactions
- Hexadecanoic acid => Palmitoyl-CoA. ATP + Hexadecanoic acid + CoA <=> AMP + Palmitoyl-CoA + Diphosphate (R01280, EC 6.2.1.3). Catalysed by long-chain-fatty-acid---CoA ligase: TUM19329_05880, fadD-1 (TUM19329_18770), TUM19329_24860.
- Hexadecanoyl-[acp] => 3-Oxostearoyl-[acp]. Hexadecanoyl-[acp] + Malonyl-[acyl-carrier protein] <=> 3-Oxostearoyl-[acp] + Acyl-carrier protein + CO2 (R07762, EC 2.3.1.179, 2.3.1.41). Catalysed by 3-oxoacyl-[acyl-carrier-protein] synthase I: fabF_2, fabF_3, TUM19329_30190; 3-oxoacyl-[acyl-carrier-protein] synthase II: fabF_1, fabF1.
- 3-Oxostearoyl-[acp] => (3R)-3-Hydroxyoctadecanoyl-[acyl-carrier protein]. 3-Oxostearoyl-[acp] + NADPH + H+ <=> (3R)-3-Hydroxyoctadecanoyl-[acyl-carrier protein] + NADP+ (R07763, EC 1.1.1.100). Catalysed by 3-oxoacyl-[acyl-carrier protein] reductase: fabG_1, ivdG, fabG_2, TUM19329_30240.
- (3R)-3-Hydroxyoctadecanoyl-[acyl-carrier protein] => (2E)-Octadecenoyl-[acp]. (3R)-3-Hydroxyoctadecanoyl-[acyl-carrier protein] <=> (2E)-Octadecenoyl-[acp] + H2O (R07764, EC 2.3.1.-, 4.2.1.-). Catalysed by 3-hydroxyacyl-[acyl-carrier-protein] dehydratase: fabZ_1, fabZ_2.
- (2E)-Octadecenoyl-[acp] => Octadecanoyl-[acyl-carrier protein]. (2E)-Octadecenoyl-[acp] + NADH + H+ <=> Octadecanoyl-[acyl-carrier protein] + NAD+ (R07765, EC 1.3.1.9). Catalysed by enoyl-[acyl-carrier protein] reductase I: fabI.
- Links Stearoyl-CoA and Oleoyl-CoA. Stearoyl-CoA + 2 Ferrocytochrome b5 + Oxygen + 2 H+ <=> Oleoyl-CoA + 2 Ferricytochrome b5 + 2 H2O (R02222, EC 1.14.19.1). Catalysed by stearoyl-CoA desaturase (Delta-9 desaturase): TUM19329_30810.

## Modules complete in this genome
- beta-Oxidation, acyl-CoA synthesis (M00086)
- Fatty acid biosynthesis, elongation (M00083)
- beta-Oxidation (M00087)
